Pathway: Pyruvate metabolism - Escherichia coli O152:H28 SE11 (commensal)
KEGG pathway ecy00620
Organism: Escherichia coli O152:H28 SE11 (commensal) (Prokaryotes > Bacteria > Enterobacteria > Escherichia)
Projected from a reference pathway through KEGG orthologs, so not all of it need apply to this organism.
Class: Metabolism > Carbohydrate metabolism

Pyruvate oxidation, pyruvate => acetyl-CoA (module M00307, complete in this genome)
(1) Pyruvate + Thiamin diphosphate => 2-(alpha-Hydroxyethyl)thiamine diphosphate. Pyruvate + Thiamin diphosphate <=> 2-(alpha-Hydroxyethyl)thiamine diphosphate + CO2 (R00014, EC 1.2.4.1). Catalysed by pyruvate dehydrogenase E1 component: ECSE_0114.
(2) 2-(alpha-Hydroxyethyl)thiamine diphosphate + Enzyme N6-(lipoyl)lysine <=> [Dihydrolipoyllysine-residue acetyltransferase] S-acetyldihydrolipoyllysine + Thiamin diphosphate (R03270, EC 1.2.4.1). Catalysed by pyruvate dehydrogenase E1 component: ECSE_0114.
(3) [Dihydrolipoyllysine-residue acetyltransferase] S-acetyldihydrolipoyllysine <=> Acetyl-CoA + Enzyme N6-(dihydrolipoyl)lysine. Acetyl-CoA + Enzyme N6-(dihydrolipoyl)lysine <=> CoA + [Dihydrolipoyllysine-residue acetyltransferase] S-acetyldihydrolipoyllysine (R02569, EC 2.3.1.12). Catalysed by pyruvate dehydrogenase E2 component (dihydrolipoyllysine-residue acetyltransferase): ECSE_0115.
Alternative to steps 1-3: Pyruvate => Acetyl-CoA. Pyruvate + CoA + NAD+ <=> Acetyl-CoA + CO2 + NADH + H+ (R00209, EC 1.2.1.104). Catalysed by pyruvate dehydrogenase E1 component: ECSE_0114; dihydrolipoyl dehydrogenase: ECSE_0116; pyruvate dehydrogenase E2 component (dihydrolipoyllysine-residue acetyltransferase): ECSE_0115. Alternatively: 2 Reduced ferredoxin + Acetyl-CoA + CO2 + 2 H+ <=> 2 Oxidized ferredoxin + Pyruvate + CoA (R01196, EC 1.2.7.1). Catalysed by pyruvate-ferredoxin/flavodoxin oxidoreductase: ECSE_1461. Alternatively: Pyruvate + CoA + Oxidized flavodoxin <=> Acetyl-CoA + CO2 + Reduced flavodoxin (R10866, EC 1.2.8.1). Catalysed by pyruvate-ferredoxin/flavodoxin oxidoreductase: ECSE_1461.
(4) Enzyme N6-(dihydrolipoyl)lysine <=> Enzyme N6-(lipoyl)lysine. Enzyme N6-(dihydrolipoyl)lysine + NAD+ <=> Enzyme N6-(lipoyl)lysine + NADH + H+ (R07618, EC 1.8.1.4). Catalysed by dihydrolipoyl dehydrogenase: ECSE_0116.

Phosphate acetyltransferase-acetate kinase pathway, acetyl-CoA => acetate (module M00579, complete in this genome)
(1) Acetyl-CoA <=> Acetyl phosphate. Acetyl-CoA + Orthophosphate <=> CoA + Acetyl phosphate (R00230, EC 2.3.1.8). Catalysed by phosphotransacetylase: ECSE_2739; phosphate acetyltransferase: ECSE_2555.
(2) Acetyl phosphate <=> Acetate. ATP + Acetate <=> ADP + Acetyl phosphate (R00315, EC 2.7.2.1). Catalysed by acetate kinase: ECSE_2554.

CAM (Crassulacean acid metabolism), dark (module M00168, complete in this genome)
(1) Phosphoenolpyruvate + CO2 => Oxaloacetate. Orthophosphate + Oxaloacetate <=> H2O + Phosphoenolpyruvate + CO2 (R00345, EC 4.1.1.31). Catalysed by phosphoenolpyruvate carboxylase: ECSE_4249.
(2) Oxaloacetate <=> (S)-Malate. (S)-Malate + NAD+ <=> Oxaloacetate + NADH + H+ (R00342, EC 1.1.1.37). Catalysed by malate dehydrogenase: ECSE_3515.

Further reactions
(S)-Malate <=> Pyruvate + CO2. (S)-Malate + NADP+ <=> Pyruvate + CO2 + NADPH + H+ (R00216, EC 1.1.1.40). Catalysed by malate dehydrogenase (oxaloacetate-decarboxylating)(NADP+): ECSE_2744.
Pyruvate <=> Phosphoenolpyruvate. ATP + Pyruvate + H2O <=> AMP + Phosphoenolpyruvate + Orthophosphate (R00199, EC 2.7.9.2). Catalysed by pyruvate, water dikinase: ECSE_1826.
Phosphoenolpyruvate => Pyruvate. ATP + Pyruvate <=> ADP + Phosphoenolpyruvate (R00200, EC 2.7.1.40). Catalysed by pyruvate kinase: ECSE_2030, ECSE_1799.
Acetyl phosphate => Acetate. Acetyl phosphate + H2O <=> Acetate + Orthophosphate (R00317, EC 3.6.1.7). Catalysed by acylphosphatase: ECSE_1030.
Acetyl-CoA + Formate <=> Pyruvate. Acetyl-CoA + Formate <=> CoA + Pyruvate (R00212, EC 2.3.1.54). Catalysed by formate C-acetyltransferase: ECSE_0962, ECSE_3398.
Acetate <=> Acetyl adenylate. ATP + Acetate <=> Diphosphate + Acetyl adenylate (R00316, EC 6.2.1.1). Catalysed by acetyl-CoA synthetase: ECSE_4364.
Acetyl adenylate <=> Acetyl-CoA. Acetyl adenylate + CoA <=> AMP + Acetyl-CoA (R00236, EC 6.2.1.1). Catalysed by acetyl-CoA synthetase: ECSE_4364.
Acetyl-CoA => Acetoacetyl-CoA. 2 Acetyl-CoA <=> CoA + Acetoacetyl-CoA (R00238, EC 2.3.1.9). Catalysed by acetyl-CoA C-acetyltransferase: ECSE_3101.
Acetyl-CoA => (S)-Malate. (S)-Malate + CoA <=> Acetyl-CoA + H2O + Glyoxylate (R00472, EC 2.3.3.9). Catalysed by malate synthase: ECSE_4299, ECSE_3253.
(S)-Malate <=> Pyruvate. (S)-Malate + NAD+ <=> Pyruvate + CO2 + NADH + H+ (R00214, EC 1.1.1.38). Catalysed by malate dehydrogenase (oxaloacetate-decarboxylating): ECSE_1568, ECSE_P3-0045.
Pyruvate => Acetate. Pyruvate + Ubiquinone + H2O <=> Acetate + Ubiquinol + CO2 (R03145, EC 1.2.5.1). Catalysed by pyruvate dehydrogenase (quinone): ECSE_0929.
Acetyl-CoA => Malonyl-CoA. ATP + Acetyl-CoA + HCO3- <=> ADP + Orthophosphate + Malonyl-CoA (R00742, EC 6.4.1.2). Catalysed by acetyl-CoA carboxylase, biotin carboxylase subunit: ECSE_3537; acetyl-CoA carboxylase carboxyl transferase subunit alpha: ECSE_0184; acetyl-CoA carboxylase carboxyl transferase subunit beta: ECSE_2625; acetyl-CoA carboxylase biotin carboxyl carrier protein: ECSE_3536.
Acetyl-CoA <=> Acetate. Acetyl-CoA + Propanoate <=> Acetate + Propanoyl-CoA (R00928, EC 2.8.3.1). Catalysed by propionate CoA-transferase: ECSE_4507.
Acetyl-CoA => alpha-Isopropylmalate. alpha-Isopropylmalate + CoA <=> Acetyl-CoA + 3-Methyl-2-oxobutanoic acid + H2O (R01213, EC 2.3.3.13). Catalysed by 2-isopropylmalate synthase: ECSE_0074.
Pyruvate <=> (R)-Lactate. (R)-Lactate + Quinone <=> Pyruvate + Hydroquinone (R11591, EC 1.1.5.12). Catalysed by D-lactate dehydrogenase (quinone): ECSE_2401.
(R)-Lactate <=> Pyruvate. (R)-Lactate + NAD+ <=> Pyruvate + NADH + H+ (R00704, EC 1.1.1.28). Catalysed by D-lactate dehydrogenase (quinone): ECSE_2401; D-lactate dehydrogenase: ECSE_1465.
Oxaloacetate <=> Phosphoenolpyruvate. ATP + Oxaloacetate <=> ADP + Phosphoenolpyruvate + CO2 (R00341, EC 4.1.1.49). Catalysed by phosphoenolpyruvate carboxykinase (ATP): ECSE_3666.
Phosphoenolpyruvate => Pyruvate. Nucleoside triphosphate + Pyruvate <=> NDP + Phosphoenolpyruvate (R02320, EC 2.7.1.40). Catalysed by pyruvate kinase: ECSE_2030, ECSE_1799.
(S)-Malate <=> Fumarate. (S)-Malate <=> Fumarate + H2O (R01082, EC 4.2.1.2). Catalysed by fumarate hydratase D: ECSE_1798; fumarate hydratase, class I: ECSE_1733, ECSE_4420; fumarate hydratase, class II: ECSE_1732; fumarate hydratase E: ECSE_3198.
Fumarate => Succinate. Quinone + Succinate <=> Hydroquinone + Fumarate (R02164, EC 1.3.5.1). Catalysed by succinate dehydrogenase flavoprotein subunit: ECSE_4456; succinate dehydrogenase iron-sulfur subunit: ECSE_4455; succinate dehydrogenase subunit C: ECSE_4454; succinate dehydrogenase subunit D: ECSE_4453.
(S)-Malate <=> Oxaloacetate. (S)-Malate + FAD <=> Oxaloacetate + FADH2 (R01257, EC 1.1.5.4). Catalysed by malate dehydrogenase (quinone): ECSE_2478.
(S)-Lactate => Pyruvate. (S)-Lactate + 2 Ferricytochrome c <=> Pyruvate + 2 Ferrocytochrome c + 2 H+ (R00196, EC 1.1.2.3). Catalysed by L-lactate dehydrogenase (cytochrome): ECSE_3887.
Ethanol <=> Acetaldehyde. Ethanol + NADP+ <=> Acetaldehyde + NADPH + H+ (R00746, EC 1.1.1.2). Catalysed by alcohol dehydrogenase (NADP+): ECSE_0350.
Acetaldehyde <=> Acetyl-CoA. Acetaldehyde + CoA + NAD+ <=> Acetyl-CoA + NADH + H+ (R00228, EC 1.2.1.10). Catalysed by aldehyde dehydrogenase: ECSE_2736; acetaldehyde dehydrogenase / alcohol dehydrogenase: ECSE_1289; acetaldehyde dehydrogenase: ECSE_0376.
Acetaldehyde <=> Acetate. Acetaldehyde + NADP+ + H2O <=> Acetate + NADPH + H+ (R00711, EC 1.2.1.-). Catalysed by aldehyde dehydrogenase: ECSE_3865.
Ethanol <=> Acetaldehyde. Ethanol + NAD+ <=> Acetaldehyde + NADH + H+ (R00754, EC 1.1.1.1). Catalysed by S-(hydroxymethyl)glutathione dehydrogenase / alcohol dehydrogenase: ECSE_0381; alcohol dehydrogenase: ECSE_2734; acetaldehyde dehydrogenase / alcohol dehydrogenase: ECSE_1289; alcohol dehydrogenase, propanol-preferring: ECSE_1567; alcohol dehydrogenase: ECSE_3866.
(R)-S-Lactoylglutathione => (R)-Lactate. (R)-S-Lactoylglutathione + H2O <=> Glutathione + (R)-Lactate (R01736, EC 3.1.2.6). Catalysed by hydroxyacylglutathione hydrolase: ECSE_0208, ECSE_0986.
(R)-Lactaldehyde <=> Methylglyoxal. (R)-Lactaldehyde + NAD+ <=> Methylglyoxal + NADH + H+ (R02527, EC 1.1.1.79). Catalysed by glyoxylate/hydroxypyruvate reductase: ECSE_1095.
Methylglyoxal => Pyruvate. Methylglyoxal + NAD+ + H2O <=> Pyruvate + NADH + H+ (R00203, EC 1.2.1.22). Catalysed by lactaldehyde dehydrogenase / glycolaldehyde dehydrogenase: ECSE_1498.
(S)-Lactaldehyde => (S)-Lactate. (S)-Lactaldehyde + NAD+ + H2O <=> (S)-Lactate + NADH + H+ (R01446, EC 1.2.1.22). Catalysed by lactaldehyde dehydrogenase / glycolaldehyde dehydrogenase: ECSE_1498.
Methylglyoxal => (R)-Lactate. (R)-Lactate <=> Methylglyoxal + H2O (R09796, EC 4.2.1.130). Catalysed by D-lactate dehydratase / protein deglycase: ECSE_2196.
(R)-S-Lactoylglutathione <=> Methylglyoxal. (R)-S-Lactoylglutathione <=> Glutathione + Methylglyoxal (R02530, EC 4.4.1.5). Catalysed by lactoylglutathione lyase: ECSE_1774.

Other genes on the map
ECSE_3826: putative 2-ketogluconate reductase [K00090; EC 1.1.1.79, 1.1.1.81, 1.1.1.215]

Compounds on the reference map, across all species
Pyruvate; Acetyl-CoA; Acetate; Oxaloacetate; Succinate; Formate; Thiamin diphosphate; Phosphoenolpyruvate; Malonyl-CoA; Acetaldehyde; Fumarate; (S)-Malate; (S)-Lactate; Acetyl phosphate; (R)-Lactate; Acetoacetyl-CoA; (S)-Lactaldehyde; Ethanol; Methylglyoxal; (R)-Lactaldehyde; (R)-2-Hydroxybutane-1,2,4-tricarboxylate; (R)-2-Ethylmalate; alpha-Isopropylmalate; Acetylenedicarboxylate; (R)-S-Lactoylglutathione; 2-Hydroxyethylenedicarboxylate; 2-(alpha-Hydroxyethyl)thiamine diphosphate; Acetyl adenylate; 2-Propylmalate; Enzyme N6-(lipoyl)lysine; Enzyme N6-(dihydrolipoyl)lysine; [Dihydrolipoyllysine-residue acetyltransferase] S-acetyldihydrolipoyllysine

Modules complete in this genome
Phosphate acetyltransferase-acetate kinase pathway, acetyl-CoA => acetate (M00579)
CAM (Crassulacean acid metabolism), dark (M00168)
Pyruvate oxidation, pyruvate => acetyl-CoA (M00307)

Related pathways
Glycolysis / Gluconeogenesis; Citrate cycle (TCA cycle); Fatty acid biosynthesis; Alanine, aspartate and glutamate metabolism; Glycine, serine and threonine metabolism; Valine, leucine and isoleucine biosynthesis; Lysine biosynthesis; Glyoxylate and dicarboxylate metabolism; Propanoate metabolism; Butanoate metabolism; Nicotinate and nicotinamide metabolism
